One subsystem of Mada85 (Talon-Jost/SynCom), a genome-scale metabolic model of an organism or community that the file does not name: 3 reactions and 6 genes.

1. 3-aminopropanal:NAD+ oxidoreductase, EC 1.2.1.19, 1.5.1.35
   2 H+ + NADH + beta-Alanine <-> H2O + NAD + 3-Aminopropanal  (cytosol)
   Genes: gnl_DSMZ_unitig_0_quiver_consensus_1029175_1030575 or gnl_DSMZ_unitig_0_quiver_consensus_1041506_1042924 or gnl_DSMZ_unitig_0_quiver_consensus_1611197_1609722 or gnl_DSMZ_unitig_0_quiver_consensus_2522847_2521372 or gnl_DSMZ_unitig_0_quiver_consensus_2972428_2973930 or gnl_DSMZ_unitig_0_quiver_consensus_3159363_3157924

2. 4-aminobutanal:NAD+ 1-oxidoreductase, EC 1.2.1.19, 1.5.1.35
   H2O + NAD + 4-Aminobutanal -> 2 H+ + NADH + GABA  (cytosol)
   Genes: gnl_DSMZ_unitig_0_quiver_consensus_1029175_1030575 or gnl_DSMZ_unitig_0_quiver_consensus_1041506_1042924 or gnl_DSMZ_unitig_0_quiver_consensus_1611197_1609722 or gnl_DSMZ_unitig_0_quiver_consensus_2972428_2973930 or gnl_DSMZ_unitig_0_quiver_consensus_3159363_3157924

3. 1-pyrroline dehydrogenase, EC 1.2.1.19, 1.5.1.35
   2 H2O + NAD + 1-Pyrroline -> 2 H+ + NADH + GABA  (cytosol)
   Genes: gnl_DSMZ_unitig_0_quiver_consensus_1029175_1030575 or gnl_DSMZ_unitig_0_quiver_consensus_1611197_1609722 or gnl_DSMZ_unitig_0_quiver_consensus_2972428_2973930 or gnl_DSMZ_unitig_0_quiver_consensus_3159363_3157924

Subsystem: putrescine degradation V